# Metabolic pathways - Streptomyces dengpaensis (part 9 of 9)
KEGG pathway sdx01100
Organism: Streptomyces dengpaensis (Prokaryotes > Bacteria > Actinomycetota > Streptomyces)
Derived from the reference map by orthology, which does not show that the pathway is active here.

Further reactions
- Dolichyl phosphate D-mannose <=> GDP-mannose + Dolichyl phosphate. GDP-mannose + Dolichyl phosphate <=> GDP + Dolichyl phosphate D-mannose (R01009, EC 2.4.1.83). Catalysed by dolichol-phosphate mannosyltransferase: C4B68_14675, C4B68_34425.
- D-Ribose <=> D-Ribose 5-phosphate. ATP + D-Ribose <=> ADP + D-Ribose 5-phosphate (R01051, EC 2.7.1.15). Catalysed by ribokinase: rbsK (C4B68_30025).
- Butanal <=> Butanoyl-CoA. Butanal + CoA + NAD+ <=> Butanoyl-CoA + NADH + H+ (R01172, EC 1.2.1.10). Catalysed by acetaldehyde dehydrogenase: C4B68_37445.
- 5-Methylcytosine <=> Thymine. 5-Methylcytosine + H2O <=> Thymine + Ammonia (R01411, EC 3.5.4.1). Catalysed by cytosine/creatinine deaminase: C4B68_16410; cytosine/creatinine deaminase: C4B68_17130.
- D-Xylose <=> D-Xylulose (R01432, EC 5.3.1.5). Catalysed by xylose isomerase: xylA.
- D-Xylose <=> Xylitol. Xylitol + Oxygen <=> D-Xylose + Hydrogen peroxide (R07152, EC 1.1.3.41). Catalysed by alditol oxidase: C4B68_08815.
- Cob(I)alamin <=> Cobamide coenzyme. ATP + Cob(I)alamin <=> Triphosphate + Cobamide coenzyme (R01492, EC 2.5.1.17). Catalysed by cob(I)alamin adenosyltransferase: C4B68_12385; cob(I)alamin adenosyltransferase: cobO.
- Deoxycytidine <=> dCMP. dCMP + H2O <=> Deoxycytidine + Orthophosphate (R01664, EC 3.1.3.5). Catalysed by 5'-nucleotidase: C4B68_21720; 5'-nucleotidase: C4B68_25400.
- Pyridoxal <=> Pyridoxine. Pyridoxine + NADP+ <=> Pyridoxal + NADPH + H+ (R01708, EC 1.1.1.65). Catalysed by pyridoxine 4-dehydrogenase: C4B68_37280.
- Pyridoxal <=> Pyridoxamine. Pyridoxamine + H2O + Oxygen <=> Pyridoxal + Ammonia + Hydrogen peroxide (R01710, EC 1.4.3.5). Catalysed by pyridoxamine 5'-phosphate oxidase: pdxH, C4B68_22795.
- Pyridoxal <=> Pyridoxine. Pyridoxine + Oxygen <=> Pyridoxal + Hydrogen peroxide (R01711, EC 1.4.3.5). Catalysed by pyridoxamine 5'-phosphate oxidase: pdxH, C4B68_22795.
- (R)-S-Lactoylglutathione <=> (R)-Lactate. (R)-S-Lactoylglutathione + H2O <=> Glutathione + (R)-Lactate (R01736, EC 3.1.2.6). Catalysed by hydroxyacylglutathione hydrolase: C4B68_33360.
- O-Acetyl-L-homoserine <=> L-Homocysteine. O-Acetyl-L-homoserine + Thiosulfate + Thioredoxin + H+ <=> L-Homocysteine + Sulfite + Thioredoxin disulfide + Acetate (R02026). Catalysed by cystathionine gamma-synthase: C4B68_14750.
- Imidazole-4-acetaldehyde <=> Imidazole-4-acetate. Imidazole-4-acetaldehyde + NAD+ + H2O <=> Imidazole-4-acetate + NADH + H+ (R04065, EC 1.2.1.3). Catalysed by aldehyde dehydrogenase (NAD+): C4B68_14940, C4B68_17880, C4B68_28260, C4B68_32030, C4B68_37105.
- Mannitol <=> D-Mannitol 1-phosphate. D-Mannitol 1-phosphate + H2O <=> Mannitol + Orthophosphate (R02167, EC 3.1.3.22). Catalysed by mannitol-1-/sugar-/sorbitol-6-phosphatase: C4B68_28155.
- Nicotinamide-beta-riboside <=> Nicotinamide. Nicotinamide-beta-riboside + Orthophosphate <=> Nicotinamide + alpha-D-Ribose 1-phosphate (R02294, EC 2.4.2.1). Catalysed by purine-nucleoside phosphorylase: C4B68_14915.
- Nicotinamide-beta-riboside <=> Nicotinamide D-ribonucleotide. Nicotinamide D-ribonucleotide + H2O <=> Nicotinamide-beta-riboside + Orthophosphate (R02323, EC 3.1.3.5). Catalysed by 5'-nucleotidase: C4B68_21720; 5'-nucleotidase: C4B68_25400.
- Nicotinamide D-ribonucleotide <=> NAD+. ATP + Nicotinamide D-ribonucleotide <=> Diphosphate + NAD+ (R00137, EC 2.7.7.18). Catalysed by nicotinate-nucleotide adenylyltransferase: C4B68_26875.
- Nicotinamide D-ribonucleotide <=> Nicotinate D-ribonucleotide. Nicotinamide D-ribonucleotide + H2O <=> Nicotinate D-ribonucleotide + Ammonia (R02322, EC 3.5.1.42). Catalysed by nicotinamide-nucleotide amidase: C4B68_10530.
- L-Rhamnulose <=> L-Rhamnulose 1-phosphate. ATP + L-Rhamnulose <=> ADP + L-Rhamnulose 1-phosphate (R03014, EC 2.7.1.5). Catalysed by rhamnulokinase: C4B68_03585.
- L-Rhamnonate <=> 2-Dehydro-3-deoxy-L-rhamnonate. L-Rhamnonate <=> 2-Dehydro-3-deoxy-L-rhamnonate + H2O (R03774, EC 4.2.1.90). Catalysed by L-rhamnonate dehydratase: C4B68_07155.
- Deoxycytidine <=> Deoxyuridine. Deoxycytidine + H2O <=> Deoxyuridine + Ammonia (R02485, EC 3.5.4.5). Catalysed by cytidine deaminase: C4B68_15035, C4B68_23420.
- Deoxyuridine <=> dUMP. ATP + Deoxyuridine <=> ADP + dUMP (R02099, EC 2.7.1.21). Catalysed by thymidine kinase: C4B68_10005, C4B68_10025.
- Deoxyuridine <=> dUMP. dUMP + H2O <=> Deoxyuridine + Orthophosphate (R02102, EC 3.1.3.5). Catalysed by 5'-nucleotidase: C4B68_21720; 5'-nucleotidase: C4B68_25400.
- Deoxyuridine <=> Uracil. Deoxyuridine + Orthophosphate <=> Uracil + 2-Deoxy-D-ribose 1-phosphate (R02484, EC 2.4.2.4, 2.4.2.1). Catalysed by thymidine phosphorylase: C4B68_15030; purine-nucleoside phosphorylase: C4B68_14915.
- beta-D-Fructose 6-phosphate <=> alpha-D-Glucose 6-phosphate. alpha-D-Glucose 6-phosphate <=> beta-D-Fructose 6-phosphate (R02740, EC 5.3.1.9). Catalysed by glucose-6-phosphate isomerase: C4B68_05410, C4B68_30665.
- 2-Deoxy-D-ribose 5-phosphate <=> D-Glyceraldehyde 3-phosphate. 2-Deoxy-D-ribose 5-phosphate <=> D-Glyceraldehyde 3-phosphate + Acetaldehyde (R01066, EC 4.1.2.4). Catalysed by deoxyribose-phosphate aldolase: deoC (C4B68_14935).
- 2-Deoxy-D-ribose 5-phosphate <=> Deoxyribose. 2-Deoxy-D-ribose 5-phosphate + ADP <=> Deoxyribose + ATP (R02750, EC 2.7.1.15). Catalysed by ribokinase: rbsK.
- 3-Oxoacyl-[acyl-carrier protein] <=> (3R)-3-Hydroxyacyl-[acyl-carrier protein]. (3R)-3-Hydroxyacyl-[acyl-carrier protein] + NADP+ <=> 3-Oxoacyl-[acyl-carrier protein] + NADPH + H+ (R02767, EC 1.1.1.100). Catalysed by 3-oxoacyl-[acyl-carrier protein] reductase: C4B68_08505, C4B68_10510, C4B68_31235, fabG, C4B68_34825, C4B68_38330.
- UDP-N-acetylmuramoyl-L-alanine <=> UDP-N-acetylmuramoyl-L-alanyl-D-glutamate. ATP + UDP-N-acetylmuramoyl-L-alanine + D-Glutamate <=> ADP + Orthophosphate + UDP-N-acetylmuramoyl-L-alanyl-D-glutamate (R02783, EC 6.3.2.9). Catalysed by UDP-N-acetylmuramoylalanine--D-glutamate ligase: C4B68_29740.
- UDP-N-acetylmuramoyl-L-alanyl-gamma-D-glutamyl-L-lysine <=> UDPMurNAc(oyl-L-Ala-D-gamma-Glu-L-Lys-D-Ala-D-Ala). ATP + UDP-N-acetylmuramoyl-L-alanyl-gamma-D-glutamyl-L-lysine + D-Alanyl-D-alanine <=> ADP + Orthophosphate + UDPMurNAc(oyl-L-Ala-D-gamma-Glu-L-Lys-D-Ala-D-Ala) (R04573, EC 6.3.2.10). Catalysed by UDP-N-acetylmuramoyl-tripeptide--D-alanyl-D-alanine ligase: C4B68_29730.
- UDPMurNAc(oyl-L-Ala-D-gamma-Glu-L-Lys-D-Ala-D-Ala) <=> MurAc(oyl-L-Ala-D-gamma-Glu-L-Lys-D-Ala-D-Ala)-diphospho-undecaprenol. UDPMurNAc(oyl-L-Ala-D-gamma-Glu-L-Lys-D-Ala-D-Ala) + di-trans,poly-cis-Undecaprenyl phosphate <=> UMP + MurAc(oyl-L-Ala-D-gamma-Glu-L-Lys-D-Ala-D-Ala)-diphospho-undecaprenol (R05629, EC 2.7.8.13). Catalysed by phospho-N-acetylmuramoyl-pentapeptide-transferase: C4B68_29735.
- MurAc(oyl-L-Ala-D-gamma-Glu-L-Lys-D-Ala-D-Ala)-diphospho-undecaprenol <=> Undecaprenyl-diphospho-N-acetylmuramoyl-(N-acetylglucosamine)-L-alanyl-gamma-D-glutamyl-L-lysyl-D-alanyl-D-alanine. MurAc(oyl-L-Ala-D-gamma-Glu-L-Lys-D-Ala-D-Ala)-diphospho-undecaprenol + UDP-N-acetyl-alpha-D-glucosamine <=> Undecaprenyl-diphospho-N-acetylmuramoyl-(N-acetylglucosamine)-L-alanyl-gamma-D-glutamyl-L-lysyl-D-alanyl-D-alanine + UDP (R05662, EC 2.4.1.227). Catalysed by UDP-N-acetylglucosamine--N-acetylmuramyl-(pentapeptide) pyrophosphoryl-undecaprenol N-acetylglucosamine transferase: murG.
- Undecaprenyl-diphospho-N-acetylmuramoyl-(N-acetylglucosamine)-L-alanyl-gamma-D-glutamyl-L-lysyl-D-alanyl-D-alanine <=> Undecaprenyl-diphospho-N-acetylmuramoyl-(N-acetylglucosamine)-L-alanyl-D-isoglutaminyl-L-lysyl-D-alanyl-D-alanine. ATP + Undecaprenyl-diphospho-N-acetylmuramoyl-(N-acetylglucosamine)-L-alanyl-gamma-D-glutamyl-L-lysyl-D-alanyl-D-alanine + Ammonia <=> ADP + Orthophosphate + Undecaprenyl-diphospho-N-acetylmuramoyl-(N-acetylglucosamine)-L-alanyl-D-isoglutaminyl-L-lysyl-D-alanyl-D-alanine (R05030, EC 6.3.5.13). Catalysed by lipid II isoglutaminyl synthase (glutamine-hydrolysing): C4B68_35460; lipid II isoglutaminyl synthase (glutamine-hydrolysing): C4B68_35465.
- XTP <=> Xanthosine 5'-phosphate. XTP + H2O <=> Xanthosine 5'-phosphate + Diphosphate (R02720, EC 3.6.1.66). Catalysed by XTP/dITP diphosphohydrolase: rdgB, C4B68_28640.
- Pantetheine <=> Pantetheine 4'-phosphate. ATP + Pantetheine <=> ADP + Pantetheine 4'-phosphate (R02971, EC 2.7.1.33). Catalysed by type I pantothenate kinase: C4B68_16030; type III pantothenate kinase: C4B68_17690.
- UDP-N-acetylmuramoyl-L-alanine <=> UDP-N-acetylmuramate. ATP + UDP-N-acetylmuramate + L-Alanine <=> ADP + Orthophosphate + UDP-N-acetylmuramoyl-L-alanine (R03193, EC 6.3.2.8). Catalysed by UDP-N-acetylmuramate--alanine ligase: C4B68_09245.
- O-Acetyl-L-homoserine <=> L-Cystathionine. O-Acetyl-L-homoserine + L-Cysteine <=> L-Cystathionine + Acetate (R03217, EC 2.5.1.48). Catalysed by cystathionine gamma-synthase: C4B68_14750.
- 4-Trimethylammoniobutanal <=> 4-Trimethylammoniobutanoate. 4-Trimethylammoniobutanal + NAD+ + H2O <=> 4-Trimethylammoniobutanoate + NADH + H+ (R03283, EC 1.2.1.3). Catalysed by aldehyde dehydrogenase (NAD+): C4B68_14940, C4B68_17880, C4B68_28260, C4B68_32030, C4B68_37105.
- 3-Hydroxyphenylacetate <=> 3,4-Dihydroxyphenylacetate. 3-Hydroxyphenylacetate + Oxygen + NADH + H+ <=> 3,4-Dihydroxyphenylacetate + NAD+ + H2O (R03299, EC 1.14.14.9). Catalysed by 4-hydroxyphenylacetate 3-monooxygenase: C4B68_05245.
- 2-Carboxy-2,5-dihydro-5-oxofuran-2-acetate <=> 3-Carboxy-cis,cis-muconate (R03307, EC 5.5.1.2). Catalysed by 3-carboxy-cis,cis-muconate cycloisomerase: pcaB (C4B68_05155).
- 3-Carboxy-cis,cis-muconate <=> 3,4-Dihydroxybenzoate. 3,4-Dihydroxybenzoate + Oxygen <=> 3-Carboxy-cis,cis-muconate (R01631, EC 1.13.11.3). Catalysed by protocatechuate 3,4-dioxygenase, alpha subunit: pcaG (C4B68_05150); protocatechuate 3,4-dioxygenase, beta subunit: pcaH (C4B68_05145).
- 2-Carboxy-2,5-dihydro-5-oxofuran-2-acetate <=> 2-Oxo-2,3-dihydrofuran-5-acetate. 2-Carboxy-2,5-dihydro-5-oxofuran-2-acetate <=> 2-Oxo-2,3-dihydrofuran-5-acetate + CO2 (R03470, EC 4.1.1.44). Catalysed by 4-carboxymuconolactone decarboxylase: C4B68_32945; 3-oxoadipate enol-lactonase / 4-carboxymuconolactone decarboxylase: C4B68_05160, pcaC.
- Cyanate <=> Carbamate. Cyanate + H+ + HCO3- <=> CO2 + Carbamate (R03546, EC 4.2.1.104). Catalysed by cyanate lyase: cynS (C4B68_17355).
- Carbamate <=> Carbamoyl phosphate. ATP + Carbamate <=> ADP + Carbamoyl phosphate (R01395, EC 6.3.5.5). Catalysed by carbamoyl-phosphate synthase large subunit: carB; carbamoyl-phosphate synthase small subunit: C4B68_33485.
- D-Allose 6-phosphate <=> D-Allulose 6-phosphate (R09030, EC 5.3.1.6). Catalysed by ribose 5-phosphate isomerase B: C4B68_26605.
- L-Selenocysteine <=> L-Alanine + Hydrogen selenide. L-Selenocysteine + Reduced acceptor <=> Hydrogen selenide + L-Alanine + Acceptor (R03599, EC 4.4.1.16). Catalysed by cysteine desulfurase / selenocysteine lyase: C4B68_30810.
- Aminoacetone <=> Methylglyoxal. Aminoacetone + H2O + Oxygen <=> Methylglyoxal + Ammonia + Hydrogen peroxide (R02529, EC 1.4.3.21). Catalysed by primary-amine oxidase: C4B68_09095.
- Phylloquinone <=> Phylloquinol. Phylloquinone + NADH + H+ <=> Phylloquinol + NAD+ (R03816, EC 1.6.5.2). Catalysed by NAD(P)H dehydrogenase (quinone): C4B68_16550.
- Glutaminyl-tRNA <=> L-Glutamyl-tRNA(Gln). Glutaminyl-tRNA + L-Glutamate + Orthophosphate + ADP <=> L-Glutamyl-tRNA(Gln) + L-Glutamine + ATP + H2O (R03905, EC 6.3.5.7). Catalysed by aspartyl-tRNA(Asn)/glutamyl-tRNA(Gln) amidotransferase subunit A: C4B68_11740, C4B68_25495; aspartyl-tRNA(Asn)/glutamyl-tRNA(Gln) amidotransferase subunit B: C4B68_11730; aspartyl-tRNA(Asn)/glutamyl-tRNA(Gln) amidotransferase subunit C: C4B68_11745.
- 3-Hydroxyisovaleryl-CoA <=> 3-Methylcrotonyl-CoA. 3-Hydroxyisovaleryl-CoA <=> 3-Methylcrotonyl-CoA + H2O (R04137, EC 4.2.1.17). Catalysed by enoyl-CoA hydratase: C4B68_11970; 3-hydroxyacyl-CoA dehydrogenase / enoyl-CoA hydratase / 3-hydroxybutyryl-CoA epimerase: C4B68_04965.
- Globoside <=> alpha-D-Galactosyl-(1->4)-beta-D-galactosyl-(1->4)-beta-D-glucosyl-(1<->1)-ceramide. alpha-D-Galactosyl-(1->4)-beta-D-galactosyl-(1->4)-beta-D-glucosyl-(1<->1)-ceramide + N-Acetyl-D-galactosamine <=> Globoside + H2O (R04184, EC 3.2.1.52). Catalysed by hexosaminidase: C4B68_15245, C4B68_24915, C4B68_25715.
- alpha-D-Galactosyl-(1->4)-beta-D-galactosyl-(1->4)-beta-D-glucosyl-(1<->1)-ceramide <=> Lactosylceramide. alpha-D-Galactosyl-(1->4)-beta-D-galactosyl-(1->4)-beta-D-glucosyl-(1<->1)-ceramide + H2O <=> D-Galactose + Lactosylceramide (R03618, EC 3.2.1.22). Catalysed by alpha-galactosidase: C4B68_04605, C4B68_28680, C4B68_38140.
- (2S,3S)-3-Hydroxy-2-methylbutanoyl-CoA <=> 2-Methylacetoacetyl-CoA. (2S,3S)-3-Hydroxy-2-methylbutanoyl-CoA + NAD+ <=> 2-Methylacetoacetyl-CoA + NADH + H+ (R04203, EC 1.1.1.35). Catalysed by 3-hydroxyacyl-CoA dehydrogenase / enoyl-CoA hydratase / 3-hydroxybutyryl-CoA epimerase: C4B68_04965.
- (2S,3S)-3-Hydroxy-2-methylbutanoyl-CoA <=> 2-Methylbut-2-enoyl-CoA. (2S,3S)-3-Hydroxy-2-methylbutanoyl-CoA <=> 2-Methylbut-2-enoyl-CoA + H2O (R04204, EC 4.2.1.17). Catalysed by enoyl-CoA hydratase: C4B68_11970; 3-hydroxyacyl-CoA dehydrogenase / enoyl-CoA hydratase / 3-hydroxybutyryl-CoA epimerase: C4B68_04965.
- 2-Methylbut-2-enoyl-CoA <=> (S)-2-Methylbutanoyl-CoA. (S)-2-Methylbutanoyl-CoA + Acceptor <=> 2-Methylbut-2-enoyl-CoA + Reduced acceptor (R03172, EC 1.3.8.5, 1.3.8.7). Catalysed by acyl-CoA dehydrogenase: C4B68_09830; short-chain 2-methylacyl-CoA dehydrogenase: C4B68_25760.
- N-Acetyl-D-galactosaminyl-(N-acetylneuraminyl)-D-galactosyl-D-glucosylceramide <=> GM3. N-Acetyl-D-galactosaminyl-(N-acetylneuraminyl)-D-galactosyl-D-glucosylceramide + H2O <=> GM3 + N-Acetyl-D-galactosamine (R04586, EC 3.2.1.52). Catalysed by hexosaminidase: C4B68_15245, C4B68_24915, C4B68_25715.
- GM3 <=> Lactosylceramide. Lactosylceramide + N-Acetylneuraminate <=> GM3 + H2O (R03491, EC 3.2.1.18). Catalysed by sialidase-1: C4B68_06220, C4B68_27200, C4B68_28920.
- 3-(3-Hydroxyphenyl)propanoic acid <=> 3-(2,3-Dihydroxyphenyl)propanoate. 3-(3-Hydroxyphenyl)propanoic acid + Oxygen + NADH + H+ <=> 3-(2,3-Dihydroxyphenyl)propanoate + H2O + NAD+ (R06786, EC 1.14.13.127). Catalysed by 3-(3-hydroxy-phenyl)propionate hydroxylase: C4B68_19760.
- Phenylpropanoate <=> cis-3-(Carboxy-ethyl)-3,5-cyclo-hexadiene-1,2-diol. Phenylpropanoate + Oxygen + NADH + H+ <=> cis-3-(Carboxy-ethyl)-3,5-cyclo-hexadiene-1,2-diol + NAD+ (R06782, EC 1.14.12.19). Catalysed by 3-phenylpropionate/trans-cinnamate dioxygenase ferredoxin reductase component: C4B68_19810, C4B68_27465, C4B68_29630, C4B68_38265; 3-phenylpropionate/trans-cinnamate dioxygenase ferredoxin component: C4B68_30800, C4B68_37370.
- 5-Hydroxyindoleacetaldehyde <=> 5-Hydroxyindoleacetate. 5-Hydroxyindoleacetaldehyde + NAD+ + H2O <=> 5-Hydroxyindoleacetate + H+ + NADH (R04903, EC 1.2.1.3). Catalysed by aldehyde dehydrogenase (NAD+): C4B68_14940, C4B68_17880, C4B68_28260, C4B68_32030, C4B68_37105.
- Se-Methyl-L-selenocysteine <=> Methaneselenol. Se-Methyl-L-selenocysteine + H2O <=> Pyruvate + Ammonia + Methaneselenol (R09366, EC 4.4.1.1). Catalysed by cystathionine gamma-lyase: C4B68_20235.
- L-Selenocysteine <=> L-Selenocystathionine. O-Phosphorylhomoserine + L-Selenocysteine <=> L-Selenocystathionine + Orthophosphate (R04944, EC 2.5.1.48). Catalysed by cystathionine gamma-synthase: C4B68_14750.
- Selenohomocysteine <=> L-Selenomethionine. Selenohomocysteine + 5-Methyltetrahydropteroyltri-L-glutamate <=> L-Selenomethionine + Tetrahydropteroyltri-L-glutamate (R09365, EC 2.1.1.13). Catalysed by 5-methyltetrahydrofolate--homocysteine methyltransferase: metH.
- L-Selenomethionine <=> Methaneselenol. L-Selenomethionine + H2O <=> Methaneselenol + Ammonia + 2-Oxobutanoate (R04770, EC 4.4.1.1, 4.4.1.11). Catalysed by cystathionine gamma-lyase: C4B68_20235; methionine-gamma-lyase: C4B68_35105.
- L-Selenomethionine <=> Selenomethionyl-tRNA(Met). ATP + L-Selenomethionine + tRNA(Met) <=> AMP + Diphosphate + Selenomethionyl-tRNA(Met) (R04773, EC 6.1.1.10). Catalysed by methionyl-tRNA synthetase: C4B68_19435.
- L-Selenocysteine <=> L-Selenocystathionine. O-Succinyl-L-homoserine + L-Selenocysteine <=> L-Selenocystathionine + Succinate (R04946, EC 2.5.1.48). Catalysed by cystathionine gamma-synthase: C4B68_14750.
- GA2 <=> Lactosylceramide. GA2 + H2O <=> Lactosylceramide + N-Acetyl-D-galactosamine (R03492, EC 3.2.1.52). Catalysed by hexosaminidase: C4B68_15245, C4B68_24915, C4B68_25715.
- Ethanol <=> Acetaldehyde. Ethanol + 2 Ferricytochrome c <=> 2 Ferrocytochrome c + Acetaldehyde + 2 H+ (R05198, EC 1.1.2.8). Catalysed by alcohol dehydrogenase (cytochrome c): C4B68_05860.
- trans-3-Chloroacrylic acid <=> trans-3-Chloroallyl aldehyde. trans-3-Chloroallyl aldehyde + H2O <=> trans-3-Chloroacrylic acid + 2 H+ (R05237, EC 1.2.1.3). Catalysed by aldehyde dehydrogenase (NAD+): C4B68_14940, C4B68_17880, C4B68_28260, C4B68_32030, C4B68_37105.
- trans-3-Chloroallyl aldehyde <=> trans-3-Chloro-2-propene-1-ol. trans-3-Chloro-2-propene-1-ol + NAD+ <=> trans-3-Chloroallyl aldehyde + NADH + H+ (R05233, EC 1.1.1.1). Catalysed by S-(hydroxymethyl)glutathione dehydrogenase / alcohol dehydrogenase: C4B68_28355, C4B68_32035; alcohol dehydrogenase, propanol-preferring: C4B68_01830, C4B68_01925, C4B68_26305, C4B68_36965, C4B68_37505.
- cis-3-Chloroacrylic acid <=> cis-3-Chloroallyl aldehyde. cis-3-Chloroallyl aldehyde + H2O <=> cis-3-Chloroacrylic acid + 2 H+ (R05238, EC 1.2.1.3). Catalysed by aldehyde dehydrogenase (NAD+): C4B68_14940, C4B68_17880, C4B68_28260, C4B68_32030, C4B68_37105.
- cis-3-Chloroallyl aldehyde <=> cis-3-Chloro-2-propene-1-ol. cis-3-Chloro-2-propene-1-ol + NAD+ <=> cis-3-Chloroallyl aldehyde + NADH + H+ (R05234, EC 1.1.1.1). Catalysed by S-(hydroxymethyl)glutathione dehydrogenase / alcohol dehydrogenase: C4B68_28355, C4B68_32035; alcohol dehydrogenase, propanol-preferring: C4B68_01830, C4B68_01925, C4B68_26305, C4B68_36965, C4B68_37505.
- Chloroacetic acid <=> Chloroacetaldehyde. Chloroacetaldehyde + NAD+ + H2O <=> Chloroacetic acid + NADH + H+ (R05286, EC 1.2.1.3). Catalysed by aldehyde dehydrogenase (NAD+): C4B68_14940, C4B68_17880, C4B68_28260, C4B68_32030, C4B68_37105.
- Chloroacetaldehyde <=> 2-Chloroethanol. 2-Chloroethanol + 2 Ferricytochrome c <=> Chloroacetaldehyde + 2 Ferrocytochrome c + 2 H+ (R05285, EC 1.1.2.8). Catalysed by alcohol dehydrogenase (cytochrome c): C4B68_05860.
- Adipate semialdehyde <=> Adipate. Adipate semialdehyde + NADP+ + H2O <=> Adipate + NADPH + H+ (R05099, EC 1.2.1.4). Catalysed by NADP-dependent aldehyde dehydrogenase: C4B68_30950.
- 2-Chloromaleylacetate <=> 2-Maleylacetate. 2-Chloromaleylacetate + NADH <=> 2-Maleylacetate + NAD+ + Cl- (R05355, EC 1.3.1.32). Catalysed by maleylacetate reductase: C4B68_05250, C4B68_17115.
- 4-Chlorophenol <=> 4-Chlorocatechol. 4-Chlorophenol + Oxygen + NADPH + H+ <=> 4-Chlorocatechol + NADP+ + H2O (R05441, EC 1.14.13.20). Catalysed by 2,4-dichlorophenol 6-monooxygenase: C4B68_17110.
- Cobalt-precorrin 3 <=> Cobalt-precorrin 4. Cobalt-precorrin 3 + S-Adenosyl-L-methionine <=> Cobalt-precorrin 4 + S-Adenosyl-L-homocysteine (R05809, EC 2.1.1.131). Catalysed by cobalt-precorrin 5A hydrolase / cobalt-factor III methyltransferase / precorrin-3B C17-methyltransferase: cobJ.
- L-Allothreonine <=> Glycine. L-Allothreonine <=> Glycine + Acetaldehyde (R06171, EC 4.1.2.48). Catalysed by threonine aldolase: C4B68_36055.
- (R)-Lipoate <=> Lipoyl-AMP. ATP + (R)-Lipoate <=> Diphosphate + Lipoyl-AMP (R07770, EC 6.3.1.20). Catalysed by lipoate---protein ligase: C4B68_06685.
- 7,9,12-Decaketide intermediate 4 <=> 7,9,12-Decaketide intermediate 5. 7,9,12-Decaketide intermediate 4 + NADPH + H+ <=> 7,9,12-Decaketide intermediate 5 + NADP+ (R09264, EC 1.1.1.-). Catalysed by ketoreductase: C4B68_09610.
- 1D-chiro-Inositol <=> 1-Keto-D-chiro-inositol. 1D-chiro-Inositol + NAD+ <=> 1-Keto-D-chiro-inositol + NADH + H+ (R09951, EC 1.1.1.369). Catalysed by myo-inositol 2-dehydrogenase / D-chiro-inositol 1-dehydrogenase: C4B68_08085, C4B68_37145.
- Linamarin <=> Acetone cyanohydrin. Linamarin + H2O <=> Acetone cyanohydrin + beta-D-Glucose (R10040, EC 3.2.1.21). Catalysed by beta-glucosidase: C4B68_11595; beta-glucosidase: C4B68_03480, C4B68_25645, C4B68_27155, C4B68_38950.
- Propan-2-ol <=> Acetone. Propan-2-ol + NAD+ <=> Acetone + NADH + H+ (R10703, EC 1.1.1.-). Catalysed by alcohol dehydrogenase: C4B68_01630.
- (S)-2-Aminobutanoate <=> 2-Oxobutanoate. (S)-2-Aminobutanoate + 2-Oxoglutarate <=> 2-Oxobutanoate + L-Glutamate (R10991, EC 2.6.1.42). Catalysed by branched-chain amino acid aminotransferase: C4B68_11615, C4B68_33175.
- (S)-2-Aminobutanoate <=> gamma-L-Glutamyl-L-2-aminobutyrate. ATP + L-Glutamate + (S)-2-Aminobutanoate <=> ADP + Orthophosphate + gamma-L-Glutamyl-L-2-aminobutyrate (R10993, EC 6.3.2.2). Catalysed by glutamate---cysteine ligase: egtA.
- (R)-Lipoate <=> Enzyme N6-(lipoyl)lysine. ATP + (R)-Lipoate + [Lipoyl-carrier protein]-L-lysine <=> Protein N6-(lipoyl)lysine + AMP + Diphosphate (R11143, EC 6.3.1.20). Catalysed by lipoate---protein ligase: C4B68_06685.
- (R)-Lipoate <=> Lipoylprotein. ATP + (R)-Lipoate + Glycine cleavage system H <=> Lipoylprotein + AMP + Diphosphate (R12433, EC 6.3.1.20). Catalysed by lipoate---protein ligase: C4B68_06685.
- Dihydrolipoate <=> Dihydrolipoyl-AMP. ATP + Dihydrolipoate <=> Dihydrolipoyl-AMP + Diphosphate (R12434). Catalysed by lipoate---protein ligase: C4B68_06685.
- Bilirubin <=> Biliverdin. Bilirubin + Oxidised coenzyme F420-(gamma-Glu)n <=> Biliverdin + Reduced coenzyme F420-(gamma-Glu)n (R12481, EC 1.3.98.-). Catalysed by F420H(2)-dependent biliverdin reductase: C4B68_18655.
- Daidzin <=> Daidzein. Daidzin + H2O <=> Daidzein + beta-D-Glucose (R13051, EC 3.2.1.21). Catalysed by beta-glucosidase: C4B68_11595; beta-glucosidase: C4B68_03480, C4B68_25645, C4B68_27155, C4B68_38950.
- 2-Aminoethylphosphonate <=> Phosphonoacetaldehyde. 2-Aminoethylphosphonate + Oxygen + H2O <=> Phosphonoacetaldehyde + Ammonia + Hydrogen peroxide (R13389, EC 1.5.3.27). Catalysed by 2-(methylaminoethyl)phosphonate oxidase: C4B68_25385.
- Acyl-[acyl-carrier protein] + Malonyl-[acyl-carrier protein] <=> 3-Oxoacyl-[acyl-carrier protein] + CO2 + Acyl-carrier protein (R02768, EC 2.3.1.179). Catalysed by 3-oxoacyl-[acyl-carrier-protein] synthase II: fabF.

Other genes on the map
- C4B68_23520: acyl-CoA desaturase [K00507; EC 1.14.19.1]
- atpB (C4B68_12465): ATP synthase F0 subunit A [K02108]
- C4B68_12455: F0F1 ATP synthase subunit B [K02109]
- atpE (C4B68_12460): ATP synthase F0 subunit C [K02110]
- C4B68_12445: F0F1 ATP synthase subunit alpha [K02111; EC 7.1.2.2, 7.2.2.1]
- atpD (C4B68_12435): F0F1 ATP synthase subunit beta [K02112; EC 7.1.2.2, 7.2.2.1]
- C4B68_12450: F0F1 ATP synthase subunit delta [K02113]
- C4B68_12430: F0F1 ATP synthase subunit epsilon [K02114]
- C4B68_12440: F0F1 ATP synthase subunit gamma [K02115]
- ctaD (C4B68_29410): cytochrome c oxidase subunit I [K02274; EC 7.1.1.9]
- ctaD (C4B68_31765): cytochrome c oxidase subunit I [K02274; EC 7.1.1.9]
- coxB (C4B68_29405): cytochrome c oxidase subunit II [K02275; EC 7.1.1.9]
- C4B68_29430: heme-copper oxidase subunit III [K02276; EC 7.1.1.9]
- nagB (C4B68_13330): glucosamine-6-phosphate deaminase [K02564; EC 3.5.99.6]
- C4B68_29720: penicillin-binding protein 2 [K03587; EC 3.4.16.4]
- C4B68_01790: dehydrogenase [K03885; EC 1.6.5.9]
- C4B68_02970: NADH-quinone oxidoreductase subunit E [K03885; EC 1.6.5.9]
- C4B68_21520: NAD(P)/FAD-dependent oxidoreductase [K03885; EC 1.6.5.9]
- C4B68_23745: NAD(P)/FAD-dependent oxidoreductase [K03885; EC 1.6.5.9]
- C4B68_29435: cystathionine beta-lyase [K03889; EC 7.1.1.8]
- C4B68_29440: Rieske (2Fe-2S) protein [K03890; EC 7.1.1.8]
- C4B68_03245: cytochrome bc complex cytochrome b subunit [K03891; EC 7.1.1.8]
- C4B68_29445: ubiquinol-cytochrome c reductase cytochrome b subunit [K03891; EC 7.1.1.8]
- C4B68_12870: penicillin-binding protein [K05364]
- C4B68_19865: penicillin-binding protein [K05364]
- C4B68_25755: penicillin-binding protein 2 [K05364]
- C4B68_30940: penicillin-binding protein [K05364]
- C4B68_14315: penicillin-binding protein [K05366; EC 2.4.99.28, 3.4.16.4]
- mrdA (C4B68_26710): penicillin-binding protein 2 [K05515; EC 3.4.16.4]
- C4B68_15385: D-alanyl-D-alanine carboxypeptidase [K07258; EC 3.4.16.4]
- C4B68_19535: D-alanyl-D-alanine carboxypeptidase [K07258; EC 3.4.16.4]
- C4B68_22970: D-alanyl-D-alanine carboxypeptidase [K07258; EC 3.4.16.4]
- dacB (C4B68_17830): D-alanyl-D-alanine carboxypeptidase/D-alanyl-D-alanine-endopeptidase [K07259; EC 3.4.16.4, 3.4.21.-]
- C4B68_24630: hypothetical protein [K14340; EC 2.4.1.-]
- C4B68_00235: glycine cleavage system protein T [K15066; EC 2.1.1.341]
- C4B68_18875: acyl-CoA desaturase [K22769; EC 1.14.19.-]
- C4B68_18870: stearoyl-CoA 9-desaturase [K22770]
- C4B68_29415: cytochrome c oxidase subunit 4 [K27109; EC 7.1.1.9]

Modules complete in this genome
- Valine/isoleucine biosynthesis, pyruvate => valine / 2-oxobutanoate => isoleucine (M00019)
- Serine biosynthesis, glycerate-3P => serine (M00020)
- GABA (gamma-Aminobutyrate) shunt (M00027)
- C10-C20 isoprenoid biosynthesis, bacteria (M00364)
- C10-C20 isoprenoid biosynthesis, archaea (M00365)
- Ornithine biosynthesis, glutamate => ornithine (M00028)
- Methionine degradation (M00035)
- De novo purine biosynthesis, PRPP + glutamine => IMP (M00048)
- Adenine ribonucleotide biosynthesis, IMP => ADP,ATP (M00049)
- Guanine ribonucleotide biosynthesis, IMP => GDP,GTP (M00050)
- Pyrimidine ribonucleotide biosynthesis, UMP => UDP/UTP,CDP/CTP (M00052)
- Ectoine biosynthesis, aspartate => ectoine (M00033)
- Deoxyribonucleotide biosynthesis, ADP/GDP/CDP/UDP => dATP/dGTP/dCTP/dUTP (M00053)
- beta-Oxidation, acyl-CoA synthesis (M00086)
- Cysteine biosynthesis, homocysteine + serine => cysteine (M00338)
- NADH:quinone oxidoreductase, prokaryotes (M00144)
- Succinate dehydrogenase, prokaryotes (M00149)
- Citrate cycle, first carbon oxidation, oxaloacetate => 2-oxoglutarate (M00010)
- Citrate cycle, second carbon oxidation, 2-oxoglutarate => oxaloacetate (M00011)
- Glycolysis, core module involving three-carbon compounds (M00002)
- Gluconeogenesis, oxaloacetate => fructose-6P (M00003)
- Pentose phosphate pathway (Pentose phosphate cycle) (M00004)
- PRPP biosynthesis, ribose-5P => PRPP (M00005)
- Pentose phosphate pathway, oxidative phase, glucose-6P => ribulose-5P (M00006)
- Glycolysis (Embden-Meyerhof pathway), glucose => pyruvate (M00001)
- NAD biosynthesis, aspartate => quinolinate => NAD (M00115)
- Pentose phosphate pathway, non-oxidative phase, fructose-6P => ribose-5P (M00007)
- Citrate cycle (TCA cycle, Krebs cycle) (M00009)
- Proline biosynthesis, glutamate => proline (M00015)
- Lysine biosynthesis, succinyl-DAP pathway, aspartate => lysine (M00016)
- Threonine biosynthesis, aspartate => homoserine => threonine (M00018)
- Coenzyme A biosynthesis, pantothenate => CoA (M00120)
- Cobalamin biosynthesis, cobyrinate a,c-diamide => cobalamin (M00122)
- Biotin biosynthesis, pimeloyl-ACP/CoA => biotin (M00123)
- C5 isoprenoid biosynthesis, non-mevalonate pathway (M00096)
- Propanoyl-CoA metabolism, propanoyl-CoA => succinyl-CoA (M00741)
- Assimilatory sulfate reduction, sulfate => H2S (M00176)
- Cytochrome bc1 complex respiratory unit (M00151)
- Cytochrome c oxidase, prokaryotes (M00155)
- UDP-Glc biosynthesis, Glc => UDP-Glc (M00549)
- Betaine biosynthesis, choline => betaine (M00555)
- Glycine cleavage system (M00621)
- Galactose degradation, Leloir pathway, galactose => alpha-D-glucose-1P (M00632)
- UDP-Gal biosynthesis, Gal => UDP-Gal (M00554)
- Isoleucine biosynthesis, threonine => 2-oxobutanoate => isoleucine (M00570)
- F-type ATPase, prokaryotes and chloroplasts (M00157)
- Phosphate acetyltransferase-acetate kinase pathway, acetyl-CoA => acetate (M00579)
- Leucine biosynthesis, 2-oxoisovalerate => 2-oxoisocaproate (M00432)
- CAM (Crassulacean acid metabolism), dark (M00168)
- Pyruvate oxidation, pyruvate => acetyl-CoA (M00307)
- beta-Oxidation (M00087)
- Phosphatidylethanolamine (PE) biosynthesis, PA => PS => PE (M00093)
- Arginine biosynthesis, ornithine => arginine (M00844)
- Siroheme biosynthesis, glutamyl-tRNA => siroheme (M00846)
- dTDP-L-Rha biosynthesis, Glc-1P => dTDP-L-Rha (M00793)
- Glycogen biosynthesis, glucose-1P => glycogen/starch (M00854)
- Lipoic acid biosynthesis, plants and bacteria, octanoyl-ACP => dihydrolipoyl-E2/H (M00881)
- Pyrimidine deoxyribonucleotide biosynthesis, UDP => dTTP (M00938)
- Proline degradation, proline => glutamate (M00970)
- Proline metabolism (M00972)
- Heme biosynthesis, bacteria, glutamyl-tRNA => coproporphyrin III => heme (M00926)
- UDP-GlcNAc biosynthesis, prokaryotes, Fru-6P => UDP-GlcNAc (M00909)
- Adenine ribonucleotide degradation, AMP => Urate (M00958)
- Pyridoxal phosphate biosynthesis, R5P + glyceraldehyde-3P + glutamine => pyridoxal-P (M00916)
- Menaquinone biosynthesis, futalosine pathway (M00930)
- UDP-MurNAc biosynthesis, Fru-6P => UDP-MurNAc (M00995)
- Deferoxamine biosynthesis, lysine => deferoxamine E/B (M01053)
- Ornithine-ammonia cycle (M00978)
- GDP-Man biosynthesis, Fru-6P => GDP-Man (M01000)

Related pathways
- Glycolysis / Gluconeogenesis; Citrate cycle (TCA cycle); Pentose phosphate pathway; Pentose and glucuronate interconversions; Fructose and mannose metabolism; Galactose metabolism; Ascorbate and aldarate metabolism; Fatty acid biosynthesis; Fatty acid degradation; Ubiquinone and other terpenoid-quinone biosynthesis; Oxidative phosphorylation; Arginine biosynthesis; Purine metabolism; Pyrimidine metabolism; Alanine, aspartate and glutamate metabolism; Tetracycline biosynthesis; Glycine, serine and threonine metabolism; Monobactam biosynthesis; Cysteine and methionine metabolism; Valine, leucine and isoleucine degradation; Valine, leucine and isoleucine biosynthesis; Lysine biosynthesis; Lysine degradation; Penicillin and cephalosporin biosynthesis; Arginine and proline metabolism; Carbapenem biosynthesis; Histidine metabolism; Tyrosine metabolism; Phenylalanine metabolism; Chlorocyclohexane and chlorobenzene degradation; Benzoate degradation; Fluorobenzoate degradation; Tryptophan metabolism; Phenylalanine, tyrosine and tryptophan biosynthesis; Novobiocin biosynthesis; Phenazine biosynthesis; beta-Alanine metabolism; Taurine and hypotaurine metabolism; Phosphonate and phosphinate metabolism; Selenocompound metabolism; Cyanoamino acid metabolism; D-Amino acid metabolism; Glutathione metabolism; Starch and sucrose metabolism; Other glycan degradation; Other types of O-glycan biosynthesis; Mannose type O-glycan biosynthesis; Amino sugar and nucleotide sugar metabolism; Streptomycin biosynthesis; Polyketide sugar unit biosynthesis; Acarbose and validamycin biosynthesis; O-Antigen nucleotide sugar biosynthesis; O-Antigen repeat unit biosynthesis; Exopolysaccharide biosynthesis; Peptidoglycan biosynthesis; Teichoic acid biosynthesis; Glycerolipid metabolism; Inositol phosphate metabolism; Glycerophospholipid metabolism; alpha-Linolenic acid metabolism; Sphingolipid metabolism; Pyruvate metabolism; Dioxin degradation; Xylene degradation; Toluene degradation; Chloroalkane and chloroalkene degradation; Naphthalene degradation; Aminobenzoate degradation; Glyoxylate and dicarboxylate metabolism; Nitrotoluene degradation; Propanoate metabolism; Styrene degradation; Butanoate metabolism; C5-Branched dibasic acid metabolism; One carbon pool by folate; Methane metabolism; Carbon fixation by Calvin cycle; Other carbon fixation pathways; Thiamine metabolism; Riboflavin metabolism; Vitamin B6 metabolism; Nicotinate and nicotinamide metabolism; Pantothenate and CoA biosynthesis; Biotin metabolism; Lipoic acid metabolism; Folate biosynthesis; Atrazine degradation; Porphyrin metabolism; Terpenoid backbone biosynthesis; Limonene degradation; Carotenoid biosynthesis; Pinene, camphor and geraniol degradation; Sesquiterpenoid and triterpenoid biosynthesis; Nitrogen metabolism; Sulfur metabolism; Caprolactam degradation; Degradation of flavonoids; Steroid degradation; Biosynthesis of various antibiotics; Biosynthesis of various plant secondary metabolites; Biosynthesis of unsaturated fatty acids; Biosynthesis of siderophore group nonribosomal peptides; Biosynthesis of vancomycin group antibiotics; Biosynthesis of type II polyketide backbone; Biosynthesis of type II polyketide products; Biosynthesis of enediyne antibiotics
